palmitate biosynthesis II (bacteria and plants) in Turicibacter sanguinis
Subsystem of Generated by homology with MetaCyc database (JunGeng/Microbiota-D3), a genome-scale metabolic model of Turicibacter sanguinis. It holds 8 reactions and 2 genes.

- 3-oxohexadecanoyl-acp + NADPH + H+ → NADP+ + O-(S-3R-hydroxyhexadecanoylpantetheine-4'-phosphoryl)-L-serine residue in the system. (R)-3-hydroxypalmitoyl-[acyl-carrier-protein]:NADP+ oxidoreductase;(R)-3-hydroxypalmitoyl-[acp] reductase (EC 2.3.1.86, 2.3.1.85, 1.1.1.100), encoded by WP_055244748.1.
- 3-Oxohexanoyl-[acp] + NADPH + H+ → NADP+ + D-3-Hydroxyhexanoyl-[acp] in the system. (R)-3-hydroxyhexanoyl-[acyl-carrier-protein]:NADP+ oxidoreductase;(R)-3-hydroxyhexanoyl-[acp] reductase (EC 2.3.1.86, 2.3.1.85, 1.1.1.100), encoded by WP_055244748.1.
- Acetoacetyl-ACP + NADPH + H+ → Beta-3-hydroxybutyryl-ACPs + NADP+ in the system. acetoacetyl-[acp] reductase;acetoacyl-[acp] reductase;acetoacetyl-[acyl-carrier-protein]:NADPH+ oxidoreductase;acetoacetyl-[acyl-carrier protein] reductase;3-oxoacyl-[acyl-carrier-protein] reductase (EC 2.3.1.86, 2.3.1.85, 1.1.1.100), encoded by WP_055244748.1.
- 3-oxododecanoyl-acp + NADPH + H+ → NADP+ + D-3-Hydroxydodecanoyl-[acp] in the system. (R)-3-hydroxydodecanoyl-[acp] reductase;(R)-3-hydroxydodecanoyl-[acyl-carrier-protein]:NADP+ oxidoreductase (EC 2.3.1.86, 2.3.1.85, 1.1.1.100), encoded by WP_055244748.1.
- 3-oxodecanoyl-acp + NADPH + H+ → (R)-3-Hydroxydecanoyl-[acyl-carrier protein] + NADP+ in the system. (R)-3-hydroxydecanoyl-[acp] reductase;(R)-3-hydroxydecanoyl-[acyl-carrier-protein]:NADP+ oxidoreductase (EC 2.3.1.86, 2.3.1.85, 1.1.1.100), encoded by WP_055244748.1.
- (R)-3-Hydroxydecanoyl-[acyl-carrier protein] → O-(S-2E-decenoylpantetheine-4'-phosphoryl)-L-serine residue + H2O in the system. (R)3-hydroxydecenoyl-[acp]-[acyl-carrier protein]hydro-lyase (trans-Delta2-decenoyl-[acyl-carrier-protein]-forming);(R)-3-hydroxydecanoyl-[acp] dehydratase;(3R)-3-hydroxydecanoyl-[acyl-carrier protein] dehydratase;3-hydroxydecanoyl-[acp] dehydrase;(3R)-3-hydroxydecanoyl-[acp] dehydratase;3-hydroxydecanoyl-[acyl-carrier-protein] dehydratase (EC 2.3.1.86, 2.3.1.85, 4.2.1.59), encoded by WP_055244745.1.
- 3-oxooctanoyl-acp + NADPH + H+ → 3-Hydroxy-octanoyl-ACPs + NADP+ in the system. (R)-3-hydroxyoctanoyl-[acyl-carrier-protein]:NADP+ oxidoreductase;(R)-3-hydroxyoctanoyl-[acp] reductase (EC 2.3.1.86, 2.3.1.85, 1.1.1.100), encoded by WP_055244748.1.
- 3-oxotetradecanoyl-acp + NADPH + H+ → NADP+ + HMA in the system. (R)-3-hydroxymyristoyl-[acp] reductase;(R)-3-hydroxymyristoyl-[acyl-carrier-protein]:NADP+ oxidoreductase (EC 2.3.1.86, 2.3.1.85, 1.1.1.100), encoded by WP_055244748.1.

Genes: WP_055244748.1, WP_055244745.1